One subsystem of AGORA2 Escherichia coli P0304777 4, a genome-scale metabolic model of Escherichia coli P0304777 4, version 2.01: 16 reactions and 15 genes.

1. arabinose-5-phosphate isomerase, EC 5.3.1.13
   D-ribulose 5-phosphate(2-) <-> D-Arabinose 5-phosphate  (cytosol)
   Genes: ECP03047774_RS17470

2. altronate hydrolase, EC 4.2.1.7
   D-Altronate -> 2-Dehydro-3-deoxy-D-gluconate + H2O  (cytosol)
   Genes: ECP03047774_RS16895

3. 2-dehydro-3-deoxygluconokinase, EC 2.7.1.178, 2.7.1.45
   2-Dehydro-3-deoxy-D-gluconate + ATP -> 2-Dehydro-3-deoxy-D-gluconate 6-phosphate + ADP + H+  (cytosol)
   Genes: ECP03047774_RS18950

4. L-arabinose isomerase, EC 5.3.1.4
   L-arabinose <-> L-Ribulose  (cytosol)
   Genes: ECP03047774_RS00285

5. glucuronate isomerase (D-glucuronate), EC 5.3.1.12
   D-glucuronate <-> D-Fructuronate  (cytosol)
   Genes: ECP03047774_RS16900

6. Mannonate oxidoreductase, EC 1.1.1.57
   D-Mannonate + NAD+ <-> D-Fructuronate + H+ + NADH  (cytosol)
   Genes: ECP03047774_RS08255 or ECP03047774_RS23870

7. glucuronate isomerase (D-galacturonate), EC 5.3.1.12
   D-Galacturonate <-> D-Tagaturonate  (cytosol)
   Genes: ECP03047774_RS16900

8. tagaturonate reductase, EC 1.1.1.58
   D-Altronate + NAD+ <-> H+ + NADH + D-Tagaturonate  (cytosol)
   Genes: ECP03047774_RS08110

9. 3-keto-L-gulonate 6-phosphate decarboxylase, EC 4.1.1.85
   3-keto-L-gulonate-6-phosphate + H+ -> CO2 + L-Xylulose 5-phosphate  (cytosol)
   Genes: ECP03047774_RS22770

10. L-ribulose-5-phosphate 3-epimerase, EC 5.1.3.22, 5.-.-.-
   L-Ribulose 5-phosphate <-> L-Xylulose 5-phosphate  (cytosol)
   Genes: 1116166.3.3583_38.peg

11. D-mannonate hydrolyase, EC 4.2.1.8
   D-Mannonate -> 2-Dehydro-3-deoxy-D-gluconate + H2O  (cytosol)
   Genes: ECP03047774_RS23865

12. L-ribulose-phosphate 4-epimerase, EC 5.1.3.4
   L-Ribulose 5-phosphate <-> D-xylulose 5-phosphate(2-)  (cytosol)
   Genes: ECP03047774_RS00280

13. Rhamnulokinase, EC 2.7.1.5
   ATP + L-xylulose <-> ADP + H+ + L-Xylulose 1-phosphate  (cytosol)
   Genes: ECP03047774_RS21175

14. xylose isomerase, EC 5.3.1.5
   aldehydo-D-xylose <-> D-xylulose  (cytosol)
   Genes: ECP03047774_RS19170

15. 3-Dehydro-L-gulonate:NAD+ 2-oxidoreductase, EC 1.1.1.130
   3-dehydro-L-gulonate + NADP+ <-> (4R,5S)-4,5,6-trihydroxy-2,3-dioxohexanoate + H+ + NADPH  (cytosol)
   Genes: ECP03047774_RS19225

16. 2,3 dioxo-L-gulonate reductase, EC 1.1.1.-
   (4R,5S)-4,5,6-trihydroxy-2,3-dioxohexanoate + H+ + NADH -> 3-dehydro-L-gulonate + NAD+  (cytosol)
   Genes: ECP03047774_RS19225

Subsystem: Pentose and glucuronate interconversions